TCA cycle periphery in Homo sapiens
Subsystem of S1SBMLmodel (Benjamin-Reyes-S/MitoCore-curation-workflow), a genome-scale metabolic model of Homo sapiens. It holds 27 reactions and 27 genes.

reaction | equation | compartment | EC | gene rule | PMID
ACITLm_MitoCore: ACITLm MitoCore ATP + Citrate + CoA --> ADP + Orthophosphate + Acetyl-CoA + Oxaloacetate | ATP + CoA + Citrate => ADP + Orthophosphate + Acetyl-CoA + Oxaloacetate | mitochondrion | 2.3.3.8 | ACLY | -
PEPCKm_GPRSPLIT_1: PEPCKm GTP + Oxaloacetate --> GDP + Phosphoenolpyruvate + CO2 | Oxaloacetate [mitochondrion] + GTP [mitochondrion] + 0.00205938 prot_pool pseudometabolite for unmeasured proteins [autoPACMEN] => CO2 [mitochondrion] + Phosphoenolpyruvate [mitochondrion] + GDP [mitochondrion] + arm reaction metabolite for splitting of PEPCKm [sMOMENT] | several | 4.1.1.32, 4.1.1.49 | PCK1 | -
PEPCKm_GPRSPLIT_2: PEPCKm GTP + Oxaloacetate --> GDP + Phosphoenolpyruvate + CO2 | Oxaloacetate [mitochondrion] + GTP [mitochondrion] + 2.97619e-05 Pseudo-metabolite of protein ENSG00000100889 [sMOMENT] + 0.00210414 prot_pool pseudometabolite for unmeasured proteins [autoPACMEN] => CO2 [mitochondrion] + Phosphoenolpyruvate [mitochondrion] + GDP [mitochondrion] + arm reaction metabolite for splitting of PEPCKm [sMOMENT] | several | 4.1.1.32, 4.1.1.49 | PCK2 | -
ME2m_GPRSPLIT_1: ME2m (S)-Malate + NADP+ --> Pyruvate + CO2 + NADPH + H+ | NADP [mitochondrion] + (S)-Malate [mitochondrion] + 0.0078456 prot_pool pseudometabolite for unmeasured proteins [autoPACMEN] => NADPH [mitochondrion] + Pyruvate [mitochondrion] + CO2 [mitochondrion] + arm reaction metabolite for splitting of ME2m [sMOMENT] | several | 1.1.1.40, 1.1.1.38, 1.1.1.39, 1.1.1.42 | ME3 or RWDD2A | -
PCm: PCm ATP + Pyruvate + HCO3- --> ADP + Orthophosphate + Oxaloacetate | ATP [mitochondrion] + Pyruvate [mitochondrion] + HCO3- [mitochondrion] + 0.133368 prot_pool pseudometabolite for unmeasured proteins [autoPACMEN] => H [mitochondrion] + ADP [mitochondrion] + Orthophosphate [mitochondrion] + Oxaloacetate [mitochondrion] | several | 6.4.1.1 | PC | -
r0081_TG_reverse: r0081 L-Alanine + 2-Oxoglutarate --> Pyruvate + L-Glutamate | Pyruvate [mitochondrion] + L-Glutamate [mitochondrion] + 0.00247383 prot_pool pseudometabolite for unmeasured proteins [autoPACMEN] => 2-Oxoglutarate [mitochondrion] + L-Alanine [mitochondrion] | several | 2.6.1.2 | GPT2 or GPT | -
r0081_TG_forward: r0081 L-Alanine + 2-Oxoglutarate --> Pyruvate + L-Glutamate | 2-Oxoglutarate [mitochondrion] + L-Alanine [mitochondrion] + 0.0399393 prot_pool pseudometabolite for unmeasured proteins [autoPACMEN] => Pyruvate [mitochondrion] + L-Glutamate [mitochondrion] | several | 2.6.1.2 | GPT2 or GPT | -
ME2m_GPRSPLIT_2: ME2m (S)-Malate + NADP+ --> Pyruvate + CO2 + NADPH + H+ | NADP [mitochondrion] + (S)-Malate [mitochondrion] + 0.000231481 Pseudo-metabolite of protein ENSG00000065833 [sMOMENT] + 0.0148495 prot_pool pseudometabolite for unmeasured proteins [autoPACMEN] => NADPH [mitochondrion] + Pyruvate [mitochondrion] + CO2 [mitochondrion] + arm reaction metabolite for splitting of ME2m [sMOMENT] | several | 1.1.1.40, 1.1.1.38, 1.1.1.39, 1.1.1.42 | ME1 | -
ME1m_GPRSPLIT_1: ME1m (S)-malate + NAD+ = pyruvate + CO(2) + NADH. | NAD [mitochondrion] + (S)-Malate [mitochondrion] + 0.000142759 prot_pool pseudometabolite for unmeasured proteins [autoPACMEN] => NADH [mitochondrion] + Pyruvate [mitochondrion] + CO2 [mitochondrion] + arm reaction metabolite for splitting of ME1m [sMOMENT] | several | 1.1.1.38, 1.1.1.39, 1.1.1.40 | ME3 | -
ME1m_GPRSPLIT_2: ME1m (S)-malate + NAD+ = pyruvate + CO(2) + NADH. | NAD [mitochondrion] + (S)-Malate [mitochondrion] + 2.12857e-06 Pseudo-metabolite of protein ENSG00000082212 [sMOMENT] + 0.000139302 prot_pool pseudometabolite for unmeasured proteins [autoPACMEN] => NADH [mitochondrion] + Pyruvate [mitochondrion] + CO2 [mitochondrion] + arm reaction metabolite for splitting of ME1m [sMOMENT] | several | 1.1.1.38, 1.1.1.39, 1.1.1.40 | ME2 | -
NNT_MitoCore_GPRSPLIT_1: NNT MitoCore NADP+ + NADH --> NADPH + NAD+ | NADP [mitochondrion] + NADH [mitochondrion] + H [cytosol] + Proton Motive Force [cytosol] + 0.000380518 Pseudo-metabolite of protein ENSG00000112992 [sMOMENT] + 0.0433394 prot_pool pseudometabolite for unmeasured proteins [autoPACMEN] => NADPH [mitochondrion] + NAD [mitochondrion] + H [mitochondrion] + Proton Motive Force [mitochondrion] | several | 1.6.1.2 | NNT | -
NDPK1m_GPRSPLIT_1_TG_forward: NDPK1m ATP + GDP --> ADP + GTP | ATP [mitochondrion] + GDP [mitochondrion] + 3.43214e-05 prot_pool pseudometabolite for unmeasured proteins [autoPACMEN] => ADP [mitochondrion] + GTP [mitochondrion] + arm reaction metabolite for splitting of NDPK1m forward [sMOMENT] | several | 2.7.4.6 | NME3 or NME7 or NME6 or NME2 | -
NDPK1m_GPRSPLIT_1_TG_reverse: NDPK1m ATP + GDP --> ADP + GTP | ADP [mitochondrion] + GTP [mitochondrion] + 3.43214e-05 prot_pool pseudometabolite for unmeasured proteins [autoPACMEN] => ATP [mitochondrion] + GDP [mitochondrion] + arm reaction metabolite for splitting of NDPK1m [sMOMENT] | several | 2.7.4.6 | NME3 or NME7 or NME6 or NME2 | -
NDPK1m_GPRSPLIT_2_TG_forward: NDPK1m ATP + GDP --> ADP + GTP | ATP [mitochondrion] + GDP [mitochondrion] + 1.98413e-06 Pseudo-metabolite of protein ENSG00000103202 [sMOMENT] + 4.09901e-05 prot_pool pseudometabolite for unmeasured proteins [autoPACMEN] => ADP [mitochondrion] + GTP [mitochondrion] + arm reaction metabolite for splitting of NDPK1m forward [sMOMENT] | several | 2.7.4.6 | NME4 | -
NDPK1m_GPRSPLIT_2_TG_reverse: NDPK1m ATP + GDP --> ADP + GTP | ADP [mitochondrion] + GTP [mitochondrion] + 1.98413e-06 Pseudo-metabolite of protein ENSG00000103202 [sMOMENT] + 4.09901e-05 prot_pool pseudometabolite for unmeasured proteins [autoPACMEN] => ATP [mitochondrion] + GDP [mitochondrion] + arm reaction metabolite for splitting of NDPK1m [sMOMENT] | several | 2.7.4.6 | NME4 | -
NDPK1m_GPRSPLIT_3_TG_forward: NDPK1m ATP + GDP --> ADP + GTP | ATP [mitochondrion] + GDP [mitochondrion] + 1.98413e-06 Pseudo-metabolite of protein ENSG00000239672 [sMOMENT] + 3.40258e-05 prot_pool pseudometabolite for unmeasured proteins [autoPACMEN] => ADP [mitochondrion] + GTP [mitochondrion] + arm reaction metabolite for splitting of NDPK1m forward [sMOMENT] | several | 2.7.4.6 | NME1 | -
NDPK1m_GPRSPLIT_3_TG_reverse: NDPK1m ATP + GDP --> ADP + GTP | ADP [mitochondrion] + GTP [mitochondrion] + 1.98413e-06 Pseudo-metabolite of protein ENSG00000239672 [sMOMENT] + 3.40258e-05 prot_pool pseudometabolite for unmeasured proteins [autoPACMEN] => ATP [mitochondrion] + GDP [mitochondrion] + arm reaction metabolite for splitting of NDPK1m [sMOMENT] | several | 2.7.4.6 | NME1 | -
ADK1m_GPRSPLIT_1_TG_forward: ADK1m ATP + AMP --> 2 ADP | ATP [mitochondrion] + AMP [mitochondrion] + 2.15966e-05 prot_pool pseudometabolite for unmeasured proteins [autoPACMEN] => 2 ADP [mitochondrion] + arm reaction metabolite for splitting of ADK1m forward [sMOMENT] | several | 2.7.4.3, 2.7.4.10, 2.7.4.4, 2.7.4.8 | AK7 or AK5 or AK9 or AK4 or AK8 or TAF9 | -
ADK1m_GPRSPLIT_1_TG_reverse: ADK1m ATP + AMP --> 2 ADP | 2 ADP [mitochondrion] + 1.40378e-05 prot_pool pseudometabolite for unmeasured proteins [autoPACMEN] => ATP [mitochondrion] + AMP [mitochondrion] + arm reaction metabolite for splitting of ADK1m [sMOMENT] | several | 2.7.4.3, 2.7.4.10, 2.7.4.4, 2.7.4.8 | AK7 or AK5 or AK9 or AK4 or AK8 or TAF9 | -
ADK1m_GPRSPLIT_2_TG_forward: ADK1m ATP + AMP --> 2 ADP | ATP [mitochondrion] + AMP [mitochondrion] + 8.54701e-07 Pseudo-metabolite of protein ENSG00000004455 [sMOMENT] + 2.26308e-05 prot_pool pseudometabolite for unmeasured proteins [autoPACMEN] => 2 ADP [mitochondrion] + arm reaction metabolite for splitting of ADK1m forward [sMOMENT] | several | 2.7.4.3, 2.7.4.10, 2.7.4.4, 2.7.4.8 | AK2 | -
ADK1m_GPRSPLIT_2_TG_reverse: ADK1m ATP + AMP --> 2 ADP | 2 ADP [mitochondrion] + 5.55556e-07 Pseudo-metabolite of protein ENSG00000004455 [sMOMENT] + 1.471e-05 prot_pool pseudometabolite for unmeasured proteins [autoPACMEN] => ATP [mitochondrion] + AMP [mitochondrion] + arm reaction metabolite for splitting of ADK1m [sMOMENT] | several | 2.7.4.3, 2.7.4.10, 2.7.4.4, 2.7.4.8 | AK2 | -
ADK1m_GPRSPLIT_3_TG_forward: ADK1m ATP + AMP --> 2 ADP | ATP [mitochondrion] + AMP [mitochondrion] + 8.54701e-07 Pseudo-metabolite of protein ENSG00000147853 [sMOMENT] + 2.18504e-05 prot_pool pseudometabolite for unmeasured proteins [autoPACMEN] => 2 ADP [mitochondrion] + arm reaction metabolite for splitting of ADK1m forward [sMOMENT] | several | 2.7.4.3, 2.7.4.10, 2.7.4.4, 2.7.4.8 | AK3 | -
ADK1m_GPRSPLIT_3_TG_reverse: ADK1m ATP + AMP --> 2 ADP | 2 ADP [mitochondrion] + 5.55556e-07 Pseudo-metabolite of protein ENSG00000147853 [sMOMENT] + 1.42028e-05 prot_pool pseudometabolite for unmeasured proteins [autoPACMEN] => ATP [mitochondrion] + AMP [mitochondrion] + arm reaction metabolite for splitting of ADK1m [sMOMENT] | several | 2.7.4.3, 2.7.4.10, 2.7.4.4, 2.7.4.8 | AK3 | -
ADK1m_GPRSPLIT_4_TG_forward: ADK1m ATP + AMP --> 2 ADP | ATP [mitochondrion] + AMP [mitochondrion] + 8.54701e-07 Pseudo-metabolite of protein ENSG00000085231 [sMOMENT] + 1.71462e-05 prot_pool pseudometabolite for unmeasured proteins [autoPACMEN] => 2 ADP [mitochondrion] + arm reaction metabolite for splitting of ADK1m forward [sMOMENT] | several | 2.7.4.3, 2.7.4.10, 2.7.4.4, 2.7.4.8 | AK6 | -
ADK1m_GPRSPLIT_4_TG_reverse: ADK1m ATP + AMP --> 2 ADP | 2 ADP [mitochondrion] + 5.55556e-07 Pseudo-metabolite of protein ENSG00000085231 [sMOMENT] + 1.1145e-05 prot_pool pseudometabolite for unmeasured proteins [autoPACMEN] => ATP [mitochondrion] + AMP [mitochondrion] + arm reaction metabolite for splitting of ADK1m [sMOMENT] | several | 2.7.4.3, 2.7.4.10, 2.7.4.4, 2.7.4.8 | AK6 | -
ADK1m_GPRSPLIT_5_TG_forward: ADK1m ATP + AMP --> 2 ADP | ATP [mitochondrion] + AMP [mitochondrion] + 8.54701e-07 Pseudo-metabolite of protein ENSG00000106992 [sMOMENT] + 1.84915e-05 prot_pool pseudometabolite for unmeasured proteins [autoPACMEN] => 2 ADP [mitochondrion] + arm reaction metabolite for splitting of ADK1m forward [sMOMENT] | several | 2.7.4.3, 2.7.4.10, 2.7.4.4, 2.7.4.8 | AK1 | -
ADK1m_GPRSPLIT_5_TG_reverse: ADK1m ATP + AMP --> 2 ADP | 2 ADP [mitochondrion] + 5.55556e-07 Pseudo-metabolite of protein ENSG00000106992 [sMOMENT] + 1.20194e-05 prot_pool pseudometabolite for unmeasured proteins [autoPACMEN] => ATP [mitochondrion] + AMP [mitochondrion] + arm reaction metabolite for splitting of ADK1m [sMOMENT] | several | 2.7.4.3, 2.7.4.10, 2.7.4.4, 2.7.4.8 | AK1 | -